Pathway: Carbon metabolism - Salmonella enterica subsp. enterica serovar Typhi Ty2
KEGG pathway stt01200
Organism: Salmonella enterica subsp. enterica serovar Typhi Ty2 (Prokaryotes > Bacteria > Enterobacteria > Salmonella)
Genes are placed on KEGG's reference pathway by orthology. The organism may not use every step.
Class: Pathway map

[Pentose phosphate pathway (Pentose phosphate cycle) (module M00004, complete in this genome)]
(1) beta-D-Glucose 6-phosphate => D-Glucono-1,5-lactone 6-phosphate. beta-D-Glucose 6-phosphate + NADP+ <=> D-Glucono-1,5-lactone 6-phosphate + NADPH + H+ (R02736, EC 1.1.1.363, 1.1.1.49). Catalysed by glucose-6-phosphate 1-dehydrogenase: zwf (t0991). Alternatively: beta-D-Glucose 6-phosphate + NAD+ <=> D-Glucono-1,5-lactone 6-phosphate + NADH + H+ (R10907, EC 1.1.1.363). Catalysed by glucose-6-phosphate 1-dehydrogenase: zwf.
(2) D-Glucono-1,5-lactone 6-phosphate => 6-Phospho-D-gluconate. D-Glucono-1,5-lactone 6-phosphate + H2O <=> 6-Phospho-D-gluconate (R02035, EC 3.1.1.31). Catalysed by 6-phosphogluconolactonase: ybhE (t2102).
(3) 6-Phospho-D-gluconate => D-Ribulose 5-phosphate. 6-Phospho-D-gluconate + NADP+ <=> D-Ribulose 5-phosphate + CO2 + NADPH + H+ (R01528, EC 1.1.1.44). Catalysed by 6-phosphogluconate dehydrogenase: gnd (t0792). Alternatively: 6-Phospho-D-gluconate + NAD+ <=> D-Ribulose 5-phosphate + CO2 + NADH + H+ (R10221, EC 1.1.1.343). Catalysed by 6-phosphogluconate dehydrogenase: gnd.
(4) D-Ribulose 5-phosphate <=> D-Xylulose 5-phosphate (R01529, EC 5.1.3.1). Catalysed by ribulose-phosphate 3-epimerase: t3538, rpe (t4023).
(5) From the product of step 3: D-Ribulose 5-phosphate <=> D-Ribose 5-phosphate. D-Ribose 5-phosphate <=> D-Ribulose 5-phosphate (R01056, EC 5.3.1.6). Catalysed by ribose 5-phosphate isomerase A: rpiA (t2981).
(6) D-Ribose 5-phosphate + D-Xylulose 5-phosphate <=> Sedoheptulose 7-phosphate + D-Glyceraldehyde 3-phosphate. Sedoheptulose 7-phosphate + D-Glyceraldehyde 3-phosphate <=> D-Ribose 5-phosphate + D-Xylulose 5-phosphate (R01641, EC 2.2.1.1). Catalysed by transketolase: tktB (t0385), t0523, t0524, tktA (t2996).
(7) Sedoheptulose 7-phosphate + D-Glyceraldehyde 3-phosphate <=> D-Erythrose 4-phosphate + D-Fructose 6-phosphate (R08575, EC 2.2.1.2). Catalysed by transaldolase: talB (t0007), talA (t0386).
(8) D-Erythrose 4-phosphate + D-Xylulose 5-phosphate <=> D-Fructose 6-phosphate + D-Glyceraldehyde 3-phosphate. D-Fructose 6-phosphate + D-Glyceraldehyde 3-phosphate <=> D-Erythrose 4-phosphate + D-Xylulose 5-phosphate (R01067, EC 2.2.1.1). Catalysed by transketolase: tktB, t0523, t0524, tktA.
(9) D-Fructose 6-phosphate <=> alpha-D-Glucose 6-phosphate. alpha-D-Glucose 6-phosphate <=> D-Fructose 6-phosphate (R13199, EC 5.3.1.9). Catalysed by glucose-6-phosphate isomerase: pgi (t4127).
(10) alpha-D-Glucose 6-phosphate <=> beta-D-Glucose 6-phosphate (R02739, EC 5.3.1.9). Catalysed by glucose-6-phosphate isomerase: pgi.

[Glycolysis (Embden-Meyerhof pathway), glucose => pyruvate (module M00001, complete in this genome)]
(1) alpha-D-Glucose => alpha-D-Glucose 6-phosphate. ATP + alpha-D-Glucose <=> ADP + alpha-D-Glucose 6-phosphate (R01786, EC 2.7.1.2). Catalysed by glucokinase: glk (t0454).
(2) alpha-D-Glucose 6-phosphate <=> D-Fructose 6-phosphate. Reaction R13199 (pgi), as in step 9 of module M00004.
(3) D-Fructose 6-phosphate => D-Fructose 1,6-bisphosphate. ATP + D-Fructose 6-phosphate <=> ADP + D-Fructose 1,6-bisphosphate (R00756, EC 2.7.1.11). Catalysed by 6-phosphofructokinase 1: pfkA (t3557); 6-phosphofructokinase 2: pfkB (t1206).
(4) D-Fructose 1,6-bisphosphate <=> Glycerone phosphate + D-Glyceraldehyde 3-phosphate (R01068, EC 4.1.2.13). Catalysed by fructose-bisphosphate aldolase, class II: fba (t2987); fructose-bisphosphate aldolase, class I: fbaB (t0715).
(5) Glycerone phosphate <=> D-Glyceraldehyde 3-phosphate. D-Glyceraldehyde 3-phosphate <=> Glycerone phosphate (R01015, EC 5.3.1.1). Catalysed by triosephosphate isomerase (TIM): tpiA (t3537).
(6) D-Glyceraldehyde 3-phosphate <=> 3-Phospho-D-glyceroyl phosphate. D-Glyceraldehyde 3-phosphate + Orthophosphate + NAD+ <=> 3-Phospho-D-glyceroyl phosphate + NADH + H+ (R01061, EC 1.2.1.12). Catalysed by glyceraldehyde 3-phosphate dehydrogenase (phosphorylating): gapA (t1169).
(7) 3-Phospho-D-glyceroyl phosphate <=> 3-Phospho-D-glycerate. ATP + 3-Phospho-D-glycerate <=> ADP + 3-Phospho-D-glyceroyl phosphate (R01512, EC 2.7.2.3). Catalysed by phosphoglycerate kinase: pgk (t2988).
(8) 3-Phospho-D-glycerate <=> 2-Phospho-D-glycerate. 2-Phospho-D-glycerate <=> 3-Phospho-D-glycerate (R01518, EC 5.4.2.11, 5.4.2.12). Catalysed by 2,3-bisphosphoglycerate-dependent phosphoglycerate mutase: gpmA (t2115); 2,3-bisphosphoglycerate-independent phosphoglycerate mutase: t3815; 2,3-bisphosphoglycerate-dependent phosphoglycerate mutase: gpmB (t4624).
(9) 2-Phospho-D-glycerate <=> Phosphoenolpyruvate. 2-Phospho-D-glycerate <=> Phosphoenolpyruvate + H2O (R00658, EC 4.2.1.11). Catalysed by enolase 1/2/3: eno (t2853).
(10) Phosphoenolpyruvate => Pyruvate. ATP + Pyruvate <=> ADP + Phosphoenolpyruvate (R00200, EC 2.7.1.40). Catalysed by pyruvate kinase: pykA (t0989), pykF (t1246).

[Citrate cycle (TCA cycle, Krebs cycle) (module M00009, complete in this genome)]
(1) Acetyl-CoA + Oxaloacetate <=> Citrate. Citrate + CoA <=> Acetyl-CoA + H2O + Oxaloacetate (R00351, EC 2.3.3.1, 2.3.3.5). Catalysed by citrate synthase: gltA (t2146); 2-methylcitrate synthase: prpC (t2495).
(2) Citrate => Isocitrate. Citrate <=> cis-Aconitate + H2O (R01325, EC 4.2.1.3). Catalysed by aconitate hydratase 2 / 2-methylisocitrate dehydratase: acnB (t0164); aconitate hydratase A / 2-methylisocitrate dehydratase: acnA (t1625). Then: Isocitrate <=> cis-Aconitate + H2O (R01900, EC 4.2.1.3). Catalysed by aconitate hydratase 2 / 2-methylisocitrate dehydratase: acnB; aconitate hydratase A / 2-methylisocitrate dehydratase: acnA. Alternatively: Citrate <=> Isocitrate (R01324, EC 4.2.1.3). Catalysed by aconitate hydratase 2 / 2-methylisocitrate dehydratase: acnB; aconitate hydratase A / 2-methylisocitrate dehydratase: acnA.
(3) Isocitrate => 2-Oxoglutarate. Isocitrate + NADP+ <=> Oxalosuccinate + NADPH + H+ (R01899, EC 1.1.1.42). Catalysed by isocitrate dehydrogenase: icdA (t1682). Then: Oxalosuccinate <=> 2-Oxoglutarate + CO2 (R00268, EC 1.1.1.42). Catalysed by isocitrate dehydrogenase: icdA. Alternatively: Isocitrate + NADP+ <=> 2-Oxoglutarate + CO2 + NADPH + H+ (R00267, EC 1.1.1.42). Catalysed by isocitrate dehydrogenase: icdA.
(4) 2-Oxoglutarate + Enzyme N6-(lipoyl)lysine => [Dihydrolipoyllysine-residue succinyltransferase] S-succinyldihydrolipoyllysine. 2-Oxoglutarate + Thiamin diphosphate <=> 3-Carboxy-1-hydroxypropyl-ThPP + CO2 (R00621, EC 1.2.4.2). Catalysed by 2-oxoglutarate dehydrogenase E1 component: sucA (t2140). Then: 3-Carboxy-1-hydroxypropyl-ThPP + Enzyme N6-(lipoyl)lysine <=> [Dihydrolipoyllysine-residue succinyltransferase] S-succinyldihydrolipoyllysine + Thiamin diphosphate (R03316, EC 1.2.4.2). Catalysed by 2-oxoglutarate dehydrogenase E1 component: sucA. Alternatively: 2-Oxoglutarate + Enzyme N6-(lipoyl)lysine <=> [Dihydrolipoyllysine-residue succinyltransferase] S-succinyldihydrolipoyllysine + CO2 (R01700, EC 1.2.4.2). Catalysed by 2-oxoglutarate dehydrogenase E1 component: sucA.
(5) [Dihydrolipoyllysine-residue succinyltransferase] S-succinyldihydrolipoyllysine => Succinyl-CoA + Enzyme N6-(dihydrolipoyl)lysine. Succinyl-CoA + Enzyme N6-(dihydrolipoyl)lysine <=> CoA + [Dihydrolipoyllysine-residue succinyltransferase] S-succinyldihydrolipoyllysine (R02570, EC 2.3.1.61). Catalysed by 2-oxoglutarate dehydrogenase E2 component (dihydrolipoamide succinyltransferase): sucB (t2139).
(6) Enzyme N6-(dihydrolipoyl)lysine => Enzyme N6-(lipoyl)lysine. Enzyme N6-(dihydrolipoyl)lysine + NAD+ <=> Enzyme N6-(lipoyl)lysine + NADH + H+ (R07618, EC 1.8.1.4). Catalysed by dihydrolipoyl dehydrogenase: lpdA (t0160).
(7) Succinyl-CoA <=> Succinate. ATP + Succinate + CoA <=> ADP + Orthophosphate + Succinyl-CoA (R00405, EC 6.2.1.5). Catalysed by succinyl-CoA synthetase alpha subunit: sucD (t2137); succinyl-CoA synthetase beta subunit: sucC (t2138).
(8) Succinate <=> Fumarate. Quinone + Succinate <=> Hydroquinone + Fumarate (R02164, EC 1.3.5.1). Catalysed by succinate dehydrogenase flavoprotein subunit: sdhA (t2142); succinate dehydrogenase iron-sulfur subunit: sdhB (t2141); succinate dehydrogenase cytochrome b subunit: sdhC (t2144); succinate dehydrogenase membrane anchor subunit: sdhD (t2143); succinate dehydrogenase flavoprotein subunit: frdA (t4395); succinate dehydrogenase iron-sulfur subunit: frdB (t4394); succinate dehydrogenase subunit C: frdC (t4393); succinate dehydrogenase subunit D: frdD (t4392).
(9) Fumarate <=> (S)-Malate. (S)-Malate <=> Fumarate + H2O (R01082, EC 4.2.1.2). Catalysed by fumarate hydratase, class I: fumA (t1336), fumB (t4207); fumarate hydratase, class II: fumC (t1337).
(10) (S)-Malate <=> Oxaloacetate. (S)-Malate + NAD+ <=> Oxaloacetate + NADH + H+ (R00342, EC 1.1.1.37). Catalysed by malate dehydrogenase: mdh (t3274).

[Methylcitrate cycle (module M00982, complete in this genome)]
(1) Oxaloacetate + Propanoyl-CoA <=> 2-Methylcitrate. 2-Methylcitrate + CoA <=> Propanoyl-CoA + Oxaloacetate + H2O (R00931, EC 2.3.3.5). Catalysed by 2-methylcitrate synthase: prpC.
(2) 2-Methylcitrate => 2-Methyl-trans-aconitate. Reaction R11263. No gene is listed for this step.
(3) 2-Methyl-trans-aconitate => (Z)-But-2-ene-1,2,3-tricarboxylate. Reaction R11264. No gene is listed for this step.
  Alternative to steps 2-3: 2-Methylcitrate => (Z)-But-2-ene-1,2,3-tricarboxylate. 2-Methylcitrate <=> (Z)-But-2-ene-1,2,3-tricarboxylate + H2O (R04424, EC 4.2.1.79). Catalysed by 2-methylcitrate dehydratase: prpD (t2494).
(4) (Z)-But-2-ene-1,2,3-tricarboxylate <=> (2S,3R)-3-Hydroxybutane-1,2,3-tricarboxylate. (2S,3R)-3-Hydroxybutane-1,2,3-tricarboxylate <=> (Z)-But-2-ene-1,2,3-tricarboxylate + H2O (R04425, EC 4.2.1.99). Catalysed by aconitate hydratase 2 / 2-methylisocitrate dehydratase: acnB; aconitate hydratase A / 2-methylisocitrate dehydratase: acnA.
(5) (2S,3R)-3-Hydroxybutane-1,2,3-tricarboxylate <=> Succinate. (2S,3R)-3-Hydroxybutane-1,2,3-tricarboxylate <=> Pyruvate + Succinate (R00409, EC 4.1.3.30). Catalysed by isocitrate/methylisocitrate lyase: aceA (t4112); methylisocitrate lyase: prpB (t2496).
(6) Succinate <=> Fumarate. Reaction R02164 (sdhA, sdhB, sdhC, sdhD, frdA, frdB, frdC, frdD), as in step 8 of module M00009.
(7) Fumarate <=> (S)-Malate. Reaction R01082 (fumA, fumB, fumC), as in step 9 of module M00009.
(8) (S)-Malate <=> Oxaloacetate. Reaction R00342 (mdh), as in step 10 of module M00009.

[Glyoxylate cycle (module M00012, complete in this genome)]
(1) Acetyl-CoA + Oxaloacetate <=> Citrate. Reaction R00351 (gltA, prpC), as in step 1 of module M00009.
(2) Citrate => cis-Aconitate. Reaction R01325 (acnB, acnA), as in step 2 of module M00009.
(3) cis-Aconitate => Isocitrate. Reaction R01900 (acnB, acnA), as in step 2 of module M00009.
(4) Isocitrate => Glyoxylate. Isocitrate <=> Succinate + Glyoxylate (R00479, EC 4.1.3.1). Catalysed by isocitrate/methylisocitrate lyase: aceA.
(5) Acetyl-CoA + Glyoxylate <=> (S)-Malate. (S)-Malate + CoA <=> Acetyl-CoA + H2O + Glyoxylate (R00472, EC 2.3.3.9). Catalysed by malate synthase: aceB (t4111).
(6) (S)-Malate <=> Oxaloacetate. Reaction R00342 (mdh), as in step 10 of module M00009.

[Entner-Doudoroff pathway, glucose-6P => glyceraldehyde-3P + pyruvate (module M00008, complete in this genome)]
(1) beta-D-Glucose 6-phosphate => D-Glucono-1,5-lactone 6-phosphate. Reaction R02736 (zwf), as in step 1 of module M00004.
(2) D-Glucono-1,5-lactone 6-phosphate => 6-Phospho-D-gluconate. Reaction R02035 (ybhE), as in step 2 of module M00004.
(3) 6-Phospho-D-gluconate => 2-Dehydro-3-deoxy-6-phospho-D-gluconate. 6-Phospho-D-gluconate <=> 2-Dehydro-3-deoxy-6-phospho-D-gluconate + H2O (R02036, EC 4.2.1.12). Catalysed by phosphogluconate dehydratase: edd (t0992).
(4) 2-Dehydro-3-deoxy-6-phospho-D-gluconate <=> D-Glyceraldehyde 3-phosphate + Pyruvate (R05605, EC 4.1.2.14). Catalysed by 2-dehydro-3-deoxyphosphogluconate aldolase / (4S)-4-hydroxy-2-oxoglutarate aldolase: t0993.

[Glycine cleavage system (module M00621, complete in this genome)]
(1) Glycine + Lipoylprotein <=> [Protein]-S8-aminomethyldihydrolipoyllysine + CO2 (R03425, EC 1.4.4.2). Catalysed by glycine cleavage system P protein (glycine dehydrogenase): gcvP (t2971).
(2) [Protein]-S8-aminomethyldihydrolipoyllysine + Tetrahydrofolate <=> Dihydrolipoylprotein + 5,10-Methylenetetrahydrofolate + Ammonia (R04125, EC 2.1.2.10). Catalysed by glycine cleavage system T protein (aminomethyltransferase): gcvT (t2973).
(3) Dihydrolipoylprotein => Lipoylprotein. Dihydrolipoylprotein + NAD+ <=> Lipoylprotein + NADH + H+ (R03815, EC 1.8.1.4). Catalysed by dihydrolipoyl dehydrogenase: lpdA.
(4) From the substrate of step 2: Glycine + Tetrahydrofolate => Ammonia + 5,10-Methylenetetrahydrofolate. Glycine + Tetrahydrofolate + NAD+ <=> 5,10-Methylenetetrahydrofolate + Ammonia + CO2 + NADH + H+ (R01221, EC 1.4.1.27). Catalysed by glycine cleavage system P protein (glycine dehydrogenase): gcvP; dihydrolipoyl dehydrogenase: lpdA; glycine cleavage system T protein (aminomethyltransferase): gcvT; glycine cleavage system H protein: gcvH (t2972).

[Serine biosynthesis, glycerate-3P => serine (module M00020, complete in this genome)]
(1) 3-Phospho-D-glycerate => 3-Phosphonooxypyruvate. 3-Phospho-D-glycerate + NAD+ <=> 3-Phosphonooxypyruvate + NADH + H+ (R01513, EC 1.1.1.95). Catalysed by D-3-phosphoglycerate dehydrogenase / 2-oxoglutarate reductase: serA (t2980).
(2) 3-Phosphonooxypyruvate => O-Phospho-L-serine. O-Phospho-L-serine + 2-Oxoglutarate <=> 3-Phosphonooxypyruvate + L-Glutamate (R04173, EC 2.6.1.52). Catalysed by phosphoserine aminotransferase: serC (t1957).
(3) O-Phospho-L-serine => L-Serine. O-Phospho-L-serine + H2O <=> L-Serine + Orthophosphate (R00582, EC 3.1.3.3). Catalysed by phosphoserine phosphatase: serB (t4617).

[Pyruvate oxidation, pyruvate => acetyl-CoA (module M00307, complete in this genome)]
(1) Pyruvate + Thiamin diphosphate => 2-(alpha-Hydroxyethyl)thiamine diphosphate. Pyruvate + Thiamin diphosphate <=> 2-(alpha-Hydroxyethyl)thiamine diphosphate + CO2 (R00014, EC 1.2.4.1). Catalysed by pyruvate dehydrogenase E1 component: aceE (t0158).
(2) 2-(alpha-Hydroxyethyl)thiamine diphosphate + Enzyme N6-(lipoyl)lysine <=> [Dihydrolipoyllysine-residue acetyltransferase] S-acetyldihydrolipoyllysine + Thiamin diphosphate (R03270, EC 1.2.4.1). Catalysed by pyruvate dehydrogenase E1 component: aceE.
(3) [Dihydrolipoyllysine-residue acetyltransferase] S-acetyldihydrolipoyllysine => Acetyl-CoA + Enzyme N6-(dihydrolipoyl)lysine. Acetyl-CoA + Enzyme N6-(dihydrolipoyl)lysine <=> CoA + [Dihydrolipoyllysine-residue acetyltransferase] S-acetyldihydrolipoyllysine (R02569, EC 2.3.1.12). Catalysed by pyruvate dehydrogenase E2 component (dihydrolipoyllysine-residue acetyltransferase): aceF (t0159).
  Alternative to steps 1-3: Pyruvate => Acetyl-CoA. Pyruvate + CoA + NAD+ <=> Acetyl-CoA + CO2 + NADH + H+ (R00209, EC 1.2.1.104). Catalysed by pyruvate dehydrogenase E1 component: aceE; dihydrolipoyl dehydrogenase: lpdA; pyruvate dehydrogenase E2 component (dihydrolipoyllysine-residue acetyltransferase): aceF. Alternatively: 2 Reduced ferredoxin + Acetyl-CoA + CO2 + 2 H+ <=> 2 Oxidized ferredoxin + Pyruvate + CoA (R01196, EC 1.2.7.1). Catalysed by pyruvate-ferredoxin/flavodoxin oxidoreductase: t1553. Alternatively: Pyruvate + CoA + Oxidized flavodoxin <=> Acetyl-CoA + CO2 + Reduced flavodoxin (R10866, EC 1.2.8.1). Catalysed by pyruvate-ferredoxin/flavodoxin oxidoreductase: t1553.
(4) Enzyme N6-(dihydrolipoyl)lysine => Enzyme N6-(lipoyl)lysine. Reaction R07618 (lpdA), as in step 6 of module M00009.

[Cysteine biosynthesis, serine => cysteine (module M00021, complete in this genome)]
(1) L-Serine => O-Acetyl-L-serine. L-Serine + Acetyl-CoA <=> O-Acetyl-L-serine + CoA (R00586, EC 2.3.1.30). Catalysed by serine O-acetyltransferase: cysE (t3820).
(2) O-Acetyl-L-serine + Hydrogen sulfide => L-Cysteine. O-Acetyl-L-serine + Hydrogen sulfide <=> L-Cysteine + Acetate (R00897, EC 2.5.1.47). Catalysed by cysteine synthase: cysK (t0427), t2401.

[Phosphate acetyltransferase-acetate kinase pathway, acetyl-CoA => acetate (module M00579, complete in this genome)]
(1) Acetyl-CoA <=> Acetyl phosphate. Acetyl-CoA + Orthophosphate <=> CoA + Acetyl phosphate (R00230, EC 2.3.1.8). Catalysed by phosphate acetyltransferase: pta (t0526).
(2) Acetyl phosphate <=> Acetate. ATP + Acetate <=> ADP + Acetyl phosphate (R00315, EC 2.7.2.1). Catalysed by acetate kinase: ackA (t0527).

[Reductive pentose phosphate cycle (Calvin cycle) (module M00165, partly present)]
(1) CO2 + D-Ribulose 1,5-bisphosphate => 3-Phospho-D-glycerate. Reaction R00024. No gene is listed for this step.
(2) 3-Phospho-D-glycerate <=> 3-Phospho-D-glyceroyl phosphate. Reaction R01512 (pgk), as in step 7 of module M00001.
(3) 3-Phospho-D-glyceroyl phosphate <=> D-Glyceraldehyde 3-phosphate. Reaction R01061 (gapA), as in step 6 of module M00001.
(4) D-Glyceraldehyde 3-phosphate <=> Glycerone phosphate. Reaction R01015 (tpiA), as in step 5 of module M00001.
(5) D-Glyceraldehyde 3-phosphate + Glycerone phosphate <=> D-Fructose 1,6-bisphosphate. Reaction R01068 (fba, fbaB), as in step 4 of module M00001.
(6) D-Fructose 1,6-bisphosphate => D-Fructose 6-phosphate. D-Fructose 1,6-bisphosphate + H2O <=> D-Fructose 6-phosphate + Orthophosphate (R00762, EC 3.1.3.11). Catalysed by fructose-1,6-bisphosphatase II: glpX (t3533); fructose-1,6-bisphosphatase I: fbp (t4469).
(7) D-Fructose 6-phosphate + D-Glyceraldehyde 3-phosphate <=> D-Erythrose 4-phosphate + D-Xylulose 5-phosphate. Reaction R01067 (tktB, t0523, t0524, tktA), as in step 8 of module M00004.
(8) D-Erythrose 4-phosphate + Glycerone phosphate => Sedoheptulose 1,7-bisphosphate. Sedoheptulose 1,7-bisphosphate <=> Glycerone phosphate + D-Erythrose 4-phosphate (R01829, EC 4.1.2.13). Catalysed by fructose-bisphosphate aldolase, class II: fba; fructose-bisphosphate aldolase, class I: fbaB.
(9) From the product of step 7: D-Erythrose 4-phosphate + D-Fructose 6-phosphate <=> Sedoheptulose 7-phosphate + D-Glyceraldehyde 3-phosphate. Reaction R08575 (talB, talA), as in step 7 of module M00004.
(10) From the product of step 8: Sedoheptulose 1,7-bisphosphate => Sedoheptulose 7-phosphate. Reaction R01845. No gene is listed for this step.
(11) Sedoheptulose 7-phosphate + D-Glyceraldehyde 3-phosphate <=> D-Ribose 5-phosphate + D-Xylulose 5-phosphate. Reaction R01641 (tktB, t0523, t0524, tktA), as in step 6 of module M00004.
(12) D-Ribose 5-phosphate <=> D-Ribulose 5-phosphate. Reaction R01056 (rpiA), as in step 5 of module M00004.
(13) From the product of step 11: D-Xylulose 5-phosphate <=> D-Ribulose 5-phosphate. Reaction R01529 (t3538, rpe), as in step 4 of module M00004.
(14) D-Ribulose 5-phosphate => D-Ribulose 1,5-bisphosphate. ATP + D-Ribulose 5-phosphate <=> ADP + D-Ribulose 1,5-bisphosphate (R01523, EC 2.7.1.19). Catalysed by phosphoribulokinase: prkB (t4041).

[Reductive citrate cycle (Arnon-Buchanan cycle) (module M00173, partly present)]
(1) Acetyl-CoA <=> Pyruvate. Reaction R01196 (t1553), as in the alternative to steps 1-3 of module M00307. Alternatively: Reaction R10866 (t1553), as in the alternative to steps 1-3 of module M00307.
(2) Pyruvate => Phosphoenolpyruvate. ATP + Pyruvate + H2O <=> AMP + Phosphoenolpyruvate + Orthophosphate (R00199, EC 2.7.9.2). Catalysed by pyruvate, water dikinase: ppsA (t1230).
(3) Phosphoenolpyruvate => Oxaloacetate. Orthophosphate + Oxaloacetate <=> H2O + Phosphoenolpyruvate + CO2 (R00345, EC 4.1.1.31). Catalysed by phosphoenolpyruvate carboxylase: ppc (t3505).
(4) Oxaloacetate <=> (S)-Malate. Reaction R00342 (mdh), as in step 10 of module M00009.
(5) (S)-Malate <=> Fumarate. Reaction R01082 (fumA, fumB, fumC), as in step 9 of module M00009.
(6) Fumarate <=> Succinate. Reaction R02164 (sdhA, sdhB, sdhC, sdhD, frdA, frdB, frdC, frdD), as in step 8 of module M00009.
(7) Succinate <=> Succinyl-CoA. Reaction R00405 (sucD, sucC), as in step 7 of module M00009.
(8) Succinyl-CoA <=> 2-Oxoglutarate. Reaction R01197. No gene is listed for this step.
(9) 2-Oxoglutarate <=> Isocitrate. Reaction R00267 (icdA), as in step 3 of module M00009.
(10) Isocitrate => cis-Aconitate. Reaction R01900 (acnB, acnA), as in step 2 of module M00009.
(11) cis-Aconitate => Citrate. Reaction R01325 (acnB, acnA), as in step 2 of module M00009.
(12) Citrate => (3S)-Citryl-CoA. Reaction R01322. No gene is listed for this step.
(13) (3S)-Citryl-CoA => Oxaloacetate + Acetyl-CoA. Reaction R00354. No gene is listed for this step.

[Further reactions]
  Acetyl-CoA => Malonyl-CoA. ATP + Acetyl-CoA + HCO3- <=> ADP + Orthophosphate + Malonyl-CoA (R00742, EC 6.4.1.2). Catalysed by acetyl-CoA carboxylase, biotin carboxylase subunit: accC (t3295); acetyl-CoA carboxylase carboxyl transferase subunit alpha: accA (t0233); acetyl-CoA carboxylase carboxyl transferase subunit beta: accD (t0498); acetyl-CoA carboxylase biotin carboxyl carrier protein: accB (t3294).
  3-Hydroxypropionyl-CoA => Propenoyl-CoA. 3-Hydroxypropionyl-CoA <=> Propenoyl-CoA + H2O (R03045, EC 4.2.1.17). Catalysed by 3-hydroxyacyl-CoA dehydrogenase / enoyl-CoA hydratase / 3-hydroxybutyryl-CoA epimerase: t0476; 3-hydroxyacyl-CoA dehydrogenase / enoyl-CoA hydratase / 3-hydroxybutyryl-CoA epimerase / enoyl-CoA isomerase: fadB (t3315).
  Crotonoyl-CoA <=> (S)-3-Hydroxybutanoyl-CoA. (S)-3-Hydroxybutanoyl-CoA <=> Crotonoyl-CoA + H2O (R03026, EC 4.2.1.17). Catalysed by 3-hydroxyacyl-CoA dehydrogenase / enoyl-CoA hydratase / 3-hydroxybutyryl-CoA epimerase: t0476; 3-hydroxyacyl-CoA dehydrogenase / enoyl-CoA hydratase / 3-hydroxybutyryl-CoA epimerase / enoyl-CoA isomerase: fadB.
  (S)-3-Hydroxybutanoyl-CoA <=> Acetoacetyl-CoA. (S)-3-Hydroxybutanoyl-CoA + NAD+ <=> Acetoacetyl-CoA + NADH + H+ (R01975, EC 1.1.1.35). Catalysed by 3-hydroxyacyl-CoA dehydrogenase / enoyl-CoA hydratase / 3-hydroxybutyryl-CoA epimerase: t0476; 3-hydroxyacyl-CoA dehydrogenase / enoyl-CoA hydratase / 3-hydroxybutyryl-CoA epimerase / enoyl-CoA isomerase: fadB.
  Acetoacetyl-CoA <=> Acetyl-CoA. 2 Acetyl-CoA <=> CoA + Acetoacetyl-CoA (R00238, EC 2.3.1.9). Catalysed by acetyl-CoA C-acetyltransferase: yqeF (t2929).
  Hydrogen peroxide => Oxygen. 2 Hydrogen peroxide <=> Oxygen + 2 H2O (R00009, EC 1.11.1.6). Catalysed by catalase: katE (t1198).
  Glycine => L-Serine. 5,10-Methylenetetrahydrofolate + Glycine + H2O <=> Tetrahydrofolate + L-Serine (R00945, EC 2.1.2.1). Catalysed by glycine hydroxymethyltransferase: glyA (t0301), t3514.
  (S)-Malate <=> Pyruvate. (S)-Malate + NAD+ <=> Pyruvate + CO2 + NADH + H+ (R00214, EC 1.1.1.38). Catalysed by malate dehydrogenase (oxaloacetate-decarboxylating): sfcA (t1481).
  Acetate => Acetyl-CoA. ATP + Acetate + CoA <=> AMP + Diphosphate + Acetyl-CoA (R00235, EC 6.2.1.1). Catalysed by acetyl-CoA synthetase: acs (t4181).
  CO2 => Formate. CO2 + Hydrogen <=> Formate (R12754, EC 1.17.98.5). Catalysed by formate dehydrogenase (hydrogenase) / hydrogen-dependent carbon dioxide reductase: fdhF (t4192).
  10-Formyltetrahydrofolate => 5,10-Methenyltetrahydrofolate. 5,10-Methenyltetrahydrofolate + H2O <=> 10-Formyltetrahydrofolate + H+ (R01655, EC 3.5.4.9). Catalysed by methylenetetrahydrofolate dehydrogenase (NADP+) / methenyltetrahydrofolate cyclohydrolase: folD (t2321).
  5,10-Methenyltetrahydrofolate => 5,10-Methylenetetrahydrofolate. 5,10-Methylenetetrahydrofolate + NADP+ <=> 5,10-Methenyltetrahydrofolate + NADPH (R01220, EC 1.5.1.5). Catalysed by methylenetetrahydrofolate dehydrogenase (NADP+) / methenyltetrahydrofolate cyclohydrolase: folD.
  5,10-Methylenetetrahydrofolate => 5-Methyltetrahydrofolate. 5-Methyltetrahydrofolate + NAD+ <=> 5,10-Methylenetetrahydrofolate + NADH + H+ (R07168, EC 1.5.1.54). Catalysed by methylenetetrahydrofolate reductase (NADH): metF (t3511).
  2-Dehydro-3-deoxy-D-gluconate => 2-Dehydro-3-deoxy-6-phospho-D-gluconate. ATP + 2-Dehydro-3-deoxy-D-gluconate <=> ADP + 2-Dehydro-3-deoxy-6-phospho-D-gluconate (R01541, EC 2.7.1.45). Catalysed by 2-dehydro-3-deoxygluconokinase: kdgK (t3905).
  Oxaloacetate => Phosphoenolpyruvate. ATP + Oxaloacetate <=> ADP + Phosphoenolpyruvate + CO2 (R00341, EC 4.1.1.49). Catalysed by phosphoenolpyruvate carboxykinase (ATP): pckA (t4006).
  (S)-Malate <=> Pyruvate + CO2. (S)-Malate + NADP+ <=> Pyruvate + CO2 + NADPH + H+ (R00216, EC 1.1.1.40). Catalysed by malate dehydrogenase (oxaloacetate-decarboxylating)(NADP+): maeB (t0387).
  D-Ribose 5-phosphate <=> 5-Phospho-alpha-D-ribose 1-diphosphate. ATP + D-Ribose 5-phosphate <=> AMP + 5-Phospho-alpha-D-ribose 1-diphosphate (R01049, EC 2.7.6.1). Catalysed by ribose-phosphate pyrophosphokinase: prsA (t1096).
  2-Oxoglutarate <=> L-Glutamate. L-Glutamate + NADP+ + H2O <=> 2-Oxoglutarate + Ammonia + NADPH + H+ (R00248, EC 1.4.1.3). Catalysed by glutamate dehydrogenase (NAD(P)+): gdhA (t1082).
  Succinate semialdehyde <=> 4-Hydroxybutanoic acid. 4-Hydroxybutanoic acid + NAD+ <=> Succinate semialdehyde + NADH + H+ (R01644, EC 1.1.1.61). Catalysed by 4-hydroxybutyrate dehydrogenase / sulfolactaldehyde 3-reductase: yihU (t3598).
  2-Oxoglutarate => Succinyl-CoA. 2-Oxoglutarate + CoA + NAD+ <=> Succinyl-CoA + CO2 + NADH + H+ (R08549, EC 1.2.1.105). Catalysed by 2-oxoglutarate dehydrogenase E1 component: sucA; dihydrolipoyl dehydrogenase: lpdA; 2-oxoglutarate dehydrogenase E2 component (dihydrolipoamide succinyltransferase): sucB.
  alpha-D-Glucose 6-phosphate <=> beta-D-Fructose 6-phosphate (R02740, EC 5.3.1.9). Catalysed by glucose-6-phosphate isomerase: pgi.
  L-Serine => Ammonia + Pyruvate. L-Serine <=> Pyruvate + Ammonia (R00220, EC 4.3.1.17, 4.3.1.19). Catalysed by L-serine dehydratase: sdaC (t0659), sdaA (t1051), sdaB (t2879), tdcG (t3160); threonine dehydratase: tdcB (t3164), ilvA (t3393).
  Ammonia => Carbamoyl phosphate. ATP + Ammonia + HCO3- <=> ADP + Carbamoyl phosphate + H2O (R00150, EC 2.7.2.2). Catalysed by carbamate kinase: arcC (t2329), t4500.
  Formate => CO2. Formate + NAD+ <=> H+ + CO2 + NADH (R00519, EC 1.17.1.9). Catalysed by formate dehydrogenase major subunit: fdoG (t3583); formate dehydrogenase iron-sulfur subunit: fdoH (t3584); formate dehydrogenase subunit gamma: fdoI (t3585).
  D-Gluconic acid => 6-Phospho-D-gluconate. ATP + D-Gluconic acid <=> ADP + 6-Phospho-D-gluconate (R01737, EC 2.7.1.12). Catalysed by gluconokinase: gntK (t3980).
  Formaldehyde => Formate. S-Formylglutathione + H2O <=> Formate + Glutathione (R00527, EC 3.1.2.12). Catalysed by S-formylglutathione hydrolase: yeiG (t0661).

[Modules complete in this genome]
  Serine biosynthesis, glycerate-3P => serine (M00020)
  Cysteine biosynthesis, serine => cysteine (M00021)
  Citrate cycle, first carbon oxidation, oxaloacetate => 2-oxoglutarate (M00010)
  Citrate cycle, second carbon oxidation, 2-oxoglutarate => oxaloacetate (M00011)
  Glyoxylate cycle (M00012)
  Glycolysis, core module involving three-carbon compounds (M00002)
  Pentose phosphate pathway (Pentose phosphate cycle) (M00004)
  PRPP biosynthesis, ribose-5P => PRPP (M00005)
  Pentose phosphate pathway, oxidative phase, glucose-6P => ribulose-5P (M00006)
  Glycolysis (Embden-Meyerhof pathway), glucose => pyruvate (M00001)
  Pentose phosphate pathway, non-oxidative phase, fructose-6P => ribose-5P (M00007)
  Entner-Doudoroff pathway, glucose-6P => glyceraldehyde-3P + pyruvate (M00008)
  Citrate cycle (TCA cycle, Krebs cycle) (M00009)
  Glycine cleavage system (M00621)
  Phosphate acetyltransferase-acetate kinase pathway, acetyl-CoA => acetate (M00579)
  CAM (Crassulacean acid metabolism), dark (M00168)
  Pyruvate oxidation, pyruvate => acetyl-CoA (M00307)
  Methylcitrate cycle (M00982)
